AGORA2 Enterococcus faecium EnGen0319: Glyoxylate and dicarboxylate metabolism
Organism: Enterococcus faecium EnGen0319
5 reactions and 6 genes.

1. Formamide hydro-lyase (FORAHL)
   Formamide <=> hydrogen cyanide + H2O  (cytosol)
   Genes: UKK_RS12290

2. Glycoaldehyde:CO2 ligase (GCALDL), EC 4.1.1.40
   CO2 + glycolaldehyde => H+ + 3-hydroxypyruvate  (cytosol)
   Genes: UKK_RS15350 or WP_002296337.1

3. Phosphoglycolate Phosphatase (PGLYCP), EC 3.1.3.18
   2-phosphonatoglycolate(3-) + H2O => glycolate + phosphate  (cytosol)
   Genes: E6A31_RS07365

4. tartronate semialdehyde reductase irreversible (TRSAR)
   2-Hydroxy-3-oxopropanoate + H+ + NADH => D-glycerate + NAD+  (cytosol)
   Genes: (UKK_RS08485 or E6A31_RS04250) or (E6A31_RS04250 or UKK_RS08485)

5. tartronate semialdehyde reductase, NADP (TRSARry), EC 1.1.1.60
   2-Hydroxy-3-oxopropanoate + H+ + NADPH <=> D-glycerate + NADP+  (cytosol)
   Genes: (UKK_RS08485 or E6A31_RS04250) or (E6A31_RS04250 or UKK_RS08485)

Genes: UKK_RS12290, UKK_RS15350, WP_002296337.1, E6A31_RS07365, UKK_RS08485, E6A31_RS04250